One subsystem of creinhardtii (AuReMe/aureme_docker), a genome-scale metabolic model of Chlamydomonas reinhardtii: 119 reactions and 128 genes.

1. (S)-ureidoglycolate amidohydrolase (decarboxylating)
   (-)-Ureidoglycolate + H2O + 2 H+ <=> Glyoxylate + 2 Ammonium + CO2  (cytosol)
   Genes: Cre06.g276700.t1.2

2. ATP:adenylylsulfate 3'-phosphotransferase, chloroplast, EC 2.7.1.25
   ATP + Adenosine 5'-phosphosulfate => ADP + 3'-Phosphoadenylyl sulfate + H+  (chloroplast)
   Genes: Cre16.g677500.t1.2

3. ATP:adenylylsulfate 3'-phosphotransferase, mitochondria, EC 2.7.1.25
   ATP + Adenosine 5'-phosphosulfate => ADP + 3'-Phosphoadenylyl sulfate + H+  (mitochondria)
   Genes: Cre16.g677500.t1.2

4. ADP:ATP adenylyltransferase, EC 2.7.7.53
   ADP + ATP + H+ => Phosphate + P1,P4-Bis(5'-adenosyl) tetraphosphate  (nucleus)
   Genes: Cre16.g648850.t1.2

5. bis(5'-nucleosyl)-tetraphosphatase (symmetrical), EC 3.6.1.41
   P1,P4-Bis(5'-adenosyl) tetraphosphate + H2O => 2 ADP + 2 H+  (nucleus)
   Genes: Cre01.g031550.t1.1

6. adenylate cyclase
   ATP => cAMP + Diphosphate  (cytosol)
   Genes: Cre01.g053450.t1.1 or Cre06.g300500.t1.1 or Cre09.g387200.t1.1 or Cre07.g320750.t1.1 or Cre12.g527700.t1.1 or Cre13.g607100.t1.2 or Cre12.g547351.t1.2 or Cre14.g628850.t1.1 or Cre02.g117000.t1.1

7. adenosine 3',5'-phosphate 5'-nucleotidohydrolase
   cAMP + H2O => AMP + H+  (cytosol)
   Genes: Cre12.g499250.t1.1 or Cre12.g509550.t1.1 or Cre14.g617650.t1.1 or Cre14.g617700.t1.1 or Cre02.g141786.t1.1 or Cre07.g342350.t1.2 or Cre11.g467673.t1.1 or Cre01.g015200.t1.1 or Cre02.g080550.t1.1 or Cre13.g605100.t1.2

8. adenylate cyclase, nucleus, EC 4.6.1.1
   ATP => cAMP + Diphosphate  (nucleus)
   Genes: Cre01.g053450.t1.1 or Cre06.g300500.t1.1 or Cre09.g387200.t1.1 or Cre07.g320750.t1.1 or Cre12.g527700.t1.1 or Cre13.g607100.t1.2 or Cre12.g547351.t1.2 or Cre14.g628850.t1.1 or Cre02.g117000.t1.1

9. adenosine 3',5'-phosphate 5'-nucleotidohydrolase, nucleus, EC 3.1.4.17, 3.1.4.53
   cAMP + H2O => AMP + H+  (nucleus)
   Genes: Cre12.g499250.t1.1 or Cre12.g509550.t1.1 or Cre14.g617650.t1.1 or Cre14.g617700.t1.1 or Cre02.g141786.t1.1 or Cre07.g342350.t1.2 or Cre11.g467673.t1.1 or Cre01.g015200.t1.1 or Cre02.g080550.t1.1 or Cre13.g605100.t1.2

10. adenosine kinase, mitochondria
   ATP + Adenosine => ADP + AMP + H+  (mitochondria)
   Genes: Cre03.g204601.t1.1

11. ADP-apyrase
   ADP + H2O => AMP + Phosphate + H+  (cytosol)
   Genes: (Cre06.g273500.t1.2 or Cre06.g273500.t2.1) or Cre07.g330600.t1.1 or Cre03.g184800.t1.1

12. adenylosuccinate synthase, chloroplast, EC 6.3.4.4
   GTP + IMP + L-Aspartate => GDP + Phosphate + N6-(1,2-Dicarboxyethyl)-AMP + 3 H+  (chloroplast)
   Genes: Cre17.g734100.t1.2

13. dGTP:pyruvate 2-O-phosphotransferase, mitochondria, EC 2.7.1.40
   dGDP + Phosphoenolpyruvate + 2 H+ => dGTP + Pyruvate  (mitochondria)
   Genes: Cre12.g533550.t1.1 or Cre10.g426292.t1.1 or Cre05.g234700.t1.1 or Cre03.g144847.t1.1 or (Cre02.g147900.t1.1 or Cre02.g147900.t2.1 or Cre02.g147900.t3.1 or Cre02.g147900.t4.1)

14. AMP-5'-nucleotidase
   AMP + H2O => Adenosine + Phosphate  (cytosol)
   Genes: Cre10.g456900.t1.2 or Cre13.g573150.t1.1

15. adenosine deaminase
   Adenosine + H2O + H+ => Inosine + Ammonium  (cytosol)
   Genes: Cre03.g161000.t1.1 or Cre05.g246377.t1.1

16. Inosine ribohydrolase
   Inosine + H2O => Hypoxanthine + D-Ribose  (cytosol)
   Genes: Cre04.g224100.t1.2 or Cre04.g224100.t2.1

17. hypoxanthine phosphoribosyltransferase
   Hypoxanthine + 5-Phospho-alpha-D-ribose 1-diphosphate <=> IMP + Diphosphate  (cytosol)
   Genes: Cre17.g708100.t1.2 or Cre04.g217934.t1.1 or Cre08.g358900.t1.2

18. IMP cyclohydrolase
   5-Formamido-1-(5-phospho-D-ribosyl)imidazole-4-carboxamide <=> IMP + H2O  (cytosol)
   Genes: Cre12.g537581.t1.1

19. adenylosuccinate synthase, EC 6.3.4.4
   GTP + IMP + L-Aspartate => GDP + Phosphate + N6-(1,2-Dicarboxyethyl)-AMP + 2 H+  (cytosol)
   Genes: Cre17.g734100.t1.2

20. N6-(1,2-dicarboxyethyl)AMP AMP-lyase (fumarate-forming)
   N6-(1,2-Dicarboxyethyl)-AMP => Fumarate + AMP  (cytosol)
   Genes: Cre13.g565450.t1.2 or Cre13.g565321.t1.1

21. 1-(5'-Phosphoribosyl)-5-amino-4-(N-succinocarboxamide)-imidazole AMP-lyase
   (S)-2-[5-Amino-1-(5-phospho-D-ribosyl)imidazole-4-carboxamido]succinate <=> Fumarate + 5-Amino-1-(5-Phospho-D-ribosyl)imidazole-4-carboxamide  (cytosol)
   Genes: Cre13.g565450.t1.2 or Cre13.g565321.t1.1

22. phosphoribosylaminoimidazolecarboxamide formyltransferase
   10-Formyltetrahydrofolate + 5-Amino-1-(5-Phospho-D-ribosyl)imidazole-4-carboxamide <=> 5,6,7,8-Tetrahydrofolate + 5-Formamido-1-(5-phospho-D-ribosyl)imidazole-4-carboxamide  (cytosol)
   Genes: Cre12.g537581.t1.1

23. phosphoribosylglycinamide formyltransferase, cytosol
   10-Formyltetrahydrofolate + N1-(5-Phospho-D-ribosyl)glycinamide <=> 5,6,7,8-Tetrahydrofolate + N2-Formyl-N1-(5-phospho-D-ribosyl)glycinamide + H+  (cytosol)
   Genes: Cre12.g550700.t1.2

24. phosphoribosylformylglycinamidine synthase, EC 6.3.5.3
   ATP + N2-Formyl-N1-(5-phospho-D-ribosyl)glycinamide + L-Glutamine + H2O => ADP + Phosphate + 2-(Formamido)-N1-(5-phospho-D-ribosyl)acetamidine + L-Glutamate + H+  (cytosol)
   Genes: Cre08.g364800.t1.2

25. phosphoribosylformylglycinamidine cyclo-ligase, EC 6.3.3.1
   ATP + 2-(Formamido)-N1-(5-phospho-D-ribosyl)acetamidine => ADP + Phosphate + 5-amino-1-(5-phospho-D-ribosyl)imidazole  (cytosol)
   Genes: Cre07.g318750.t1.2

26. phosphoribosylaminoimidazole carboxylase, cytosol, EC 4.1.1.21
   5-amino-1-(5-phospho-D-ribosyl)imidazole + CO2 <=> 5-amino-1-(5-phospho-D-ribosyl)imidazole-4-carboxylate + 2 H+  (cytosol)
   Genes: Cre12.g503300.t1.2

27. phosphoribosylaminoimidazolesuccinocarboxamide synthase, cytosol, EC 6.3.3.1
   ATP + 5-amino-1-(5-phospho-D-ribosyl)imidazole-4-carboxylate + L-Aspartate => ADP + Phosphate + (S)-2-[5-Amino-1-(5-phospho-D-ribosyl)imidazole-4-carboxamido]succinate + H+  (cytosol)
   Genes: Cre03.g202113.t1.1

28. IMP-5'-nucleotidase
   IMP + H2O => Inosine + Phosphate  (cytosol)
   Genes: Cre10.g456900.t1.2 or Cre13.g573150.t1.1

29. Inosine hydrolase, EC 3.2.2.1, 3.2.2.2, 3.2.2.8
   H2O + Inosine => Hypoxanthine + D-Ribose  (cytosol)
   Genes: Cre06.g271050.t1.1 or (Cre09.g411500.t1.1 or Cre09.g411500.t2.1)

30. xanthine dehydrogenase
   Hypoxanthine + NAD+ + H2O => Xanthine + NADH + H+  (cytosol)
   Genes: Cre12.g545101.t1.1

31. XMP:pyrophosphate phosphoribosyltransferase
   Xanthine + 5-Phospho-alpha-D-ribose 1-diphosphate <=> Xanthosine 5'-phosphate + Diphosphate  (cytosol)
   Genes: Cre17.g708100.t1.2 or Cre04.g217934.t1.1 or Cre08.g358900.t1.2

32. GMP synthase, cytosol, EC 6.3.5.2
   ATP + Xanthosine 5'-phosphate + Ammonium => AMP + Diphosphate + GMP + 2 H+  (cytosol)
   Genes: Cre02.g092900.t1.2

33. GMP:diphosphate 5-phospho-alpha-D-ribosyltransferase, EC 2.4.2.22, 2.4.2.7, 2.4.2.8
   Guanine + 5-Phospho-alpha-D-ribose 1-diphosphate + H+ <=> GMP + Diphosphate  (cytosol)
   Genes: Cre17.g704850.t1.2 or Cre17.g708100.t1.2 or Cre04.g217934.t1.1 or Cre08.g358900.t1.2

34. ATP:GMP phosphotransferase
   ATP + GMP => ADP + GDP  (cytosol)
   Genes: Cre02.g084950.t1.2 or Cre09.g394102.t1.1 or Cre08.g377350.t1.1

35. GMP-5'-nucleotidase, EC 3.1.3.5
   GMP + H2O => Guanosine + Phosphate + H+  (cytosol)
   Genes: Cre10.g456900.t1.2 or Cre13.g573150.t1.1

36. ribosylpyrimidine nucleosidase
   Guanosine + H2O => Guanine + D-Ribose  (cytosol)
   Genes: Cre04.g224100.t1.2 or Cre04.g224100.t2.1

37. guanine deaminase, EC 3.5.4.3
   Guanine + H2O + 2 H+ => Xanthine + Ammonium  (cytosol)
   Genes: Cre03.g145267.t1.1

38. xanthine dehydrogenase
   Xanthine + NAD+ + H2O => Urate + NADH + H+  (cytosol)
   Genes: Cre12.g545101.t1.1

39. GMP synthase (glutamine-hydrolysing), cytosol
   ATP + Xanthosine 5'-phosphate + L-Glutamine + H2O => AMP + Diphosphate + GMP + L-Glutamate + 2 H+  (cytosol)
   Genes: Cre02.g092900.t1.2

40. XMP-5'-nucleotidase
   Xanthosine 5'-phosphate + H2O => Xanthosine + Phosphate  (cytosol)
   Genes: Cre10.g456900.t1.2 or Cre13.g573150.t1.1

41. Xanthosine ribohydrolase
   Xanthosine + H2O => Xanthine + D-Ribose  (cytosol)
   Genes: Cre04.g224100.t1.2 or Cre04.g224100.t2.1

42. IMP dehydrogenase, EC 1.1.1.205
   IMP + NAD+ + H2O => Xanthosine 5'-phosphate + NADH + H+  (cytosol)
   Genes: Cre14.g614300.t1.2

43. adenosine kinase
   ATP + Adenosine => ADP + AMP + H+  (cytosol)
   Genes: Cre03.g204601.t1.1

44. Adenosine ribohydrolase
   Adenosine + H2O => Adenine + D-Ribose  (cytosol)
   Genes: Cre04.g224100.t1.2 or Cre04.g224100.t2.1

45. AMP:diphosphate phospho-D-ribosyltransferase
   Adenine + 5-Phospho-alpha-D-ribose 1-diphosphate <=> AMP + Diphosphate  (cytosol)
   Genes: Cre17.g704850.t1.2 or Cre17.g708100.t1.2 or Cre04.g217934.t1.1 or Cre08.g358900.t1.2

46. AMP deaminase
   AMP + H2O + H+ => IMP + Ammonium  (cytosol)
   Genes: Cre12.g531700.t1.1

47. APS:ATP adenylyltransferase, EC 2.7.7.53
   Adenosine 5'-phosphosulfate + ATP => Sulfate + P1,P4-Bis(5'-adenosyl) tetraphosphate  (nucleus)
   Genes: Cre16.g648850.t1.2

48. ADP-ribose diphosphatase
   ADPribose + H2O => AMP + alpha-D-Ribose 5-phosphate + 2 H+  (cytosol)
   Genes: Cre16.g658075.t1.1 or Cre03.g189450.t1.2 or Cre03.g189500.t1.2 or Cre08.g367800.t1.2 or Cre06.g285200.t1.1 or Cre08.g373550.t1.2 or Cre02.g106500.t1.2 or Cre03.g184400.t1.2 or Cre09.g396900.t1.2

49. ribose-phosphate diphosphokinase
   ATP + alpha-D-Ribose 5-phosphate => AMP + 5-Phospho-alpha-D-ribose 1-diphosphate + H+  (cytosol)
   Genes: Cre08.g378850.t1.2 or Cre09.g394550.t1.2

50. 5-phosphoribosylamine:diphosphate phospho-alpha-D-ribosyltransferase (glutamate-amidating)
   L-Glutamine + 5-Phospho-alpha-D-ribose 1-diphosphate + H2O => 5-Phospho-beta-D-ribosylamine + Diphosphate + L-Glutamate  (cytosol)
   Genes: Cre05.g234638.t1.1

51. phosphoribosylamine---glycine ligase, EC 6.3.4.13
   ATP + 5-Phospho-beta-D-ribosylamine + Glycine => ADP + Phosphate + N1-(5-Phospho-D-ribosyl)glycinamide + 2 H+  (cytosol)
   Genes: Cre18.g749497.t1.1 or Cre18.g749647.t1.1

52. ATP:AMP phosphotransferase
   ATP + AMP => 2 ADP  (cytosol)
   Genes: Cre12.g557600.t1.1 or Cre02.g081550.t1.2 or Cre08.g377100.t1.2

53. ATP:AMP phosphotransferase, chloroplast, EC 2.7.4.3
   ATP + AMP => 2 ADP  (chloroplast)
   Genes: Cre12.g494850.t1.2 or Cre02.g081550.t1.2 or Cre08.g377100.t1.2

54. ATP:AMP phosphotransferase, mitochondria
   ATP + AMP => 2 ADP  (mitochondria)
   Genes: Cre02.g081550.t1.2 or Cre08.g377100.t1.2

55. ATP:dAMP phosphotransferase, chloroplast, EC 2.7.4.11, 2.7.4.13, 2.7.4.3
   ATP + dAMP => ADP + dADP  (chloroplast)
   Genes: Cre12.g494850.t1.2 or Cre02.g081550.t1.2 or Cre08.g377100.t1.2

56. ATP:dAMP phosphotransferase, mitochondria, EC 2.7.4.11, 2.7.4.13, 2.7.4.3
   ATP + dAMP => ADP + dADP  (mitochondria)
   Genes: Cre02.g081550.t1.2 or Cre08.g377100.t1.2

57. dATP:pyruvate 2-O-phosphotransferase, EC 2.7.1.40
   dADP + Phosphoenolpyruvate + H+ => dATP + Pyruvate  (mitochondria)
   Genes: Cre12.g533550.t1.1 or Cre06.g280950.t1.2 or Cre10.g426292.t1.1 or Cre05.g234700.t1.1 or Cre03.g144847.t1.1 or (Cre02.g147900.t1.1 or Cre02.g147900.t2.1 or Cre02.g147900.t3.1 or Cre02.g147900.t4.1)

58. nucleoside-diphosphate kinase, mitochondria
   ATP + dADP => ADP + dATP  (mitochondria)
   Genes: Cre07.g325734.t1.1

59. ATP:dGDP phosphotransferase, mitochondria, EC 2.7.4.6
   ATP + dGDP + H+ => ADP + dGTP  (mitochondria)
   Genes: Cre07.g325734.t1.1

60. ATP:GDP phosphotransferase
   ATP + GDP => ADP + GTP  (cytosol)
   Genes: Cre12.g558700.t1.2 or (Cre16.g650550.t1.2 or Cre16.g650550.t2.1) or Cre16.g654300.t1.2 or Cre07.g325734.t1.1

61. ATP:GDP phosphotransferase, mitochondria, EC 2.7.4.6
   ATP + GDP + H+ => ADP + GTP  (mitochondria)
   Genes: Cre07.g325734.t1.1

62. ATP:IDP phosphotransferase, mitochondria
   ATP + IDP => ADP + ITP  (mitochondria)
   Genes: Cre07.g325734.t1.1

63. ATP phosphohydrolase
   ATP + H2O => ADP + Phosphate + H+  (cytosol)
   Genes: (Cre16.g682050.t1.1 or Cre16.g682050.t2.1) or Cre01.g038151.t1.1 or (Cre06.g273500.t1.2 or Cre06.g273500.t2.1) or Cre07.g330600.t1.1

64. ATP phosphohydrolase, mitochondria, EC 3.6.1.15, 3.6.1.3, 3.6.1.5
   ATP + H2O => ADP + Phosphate + H+  (mitochondria)
   Genes: Cre01.g038151.t1.1 or (Cre06.g273500.t1.2 or Cre06.g273500.t2.1) or Cre07.g330600.t1.1

65. bis(5'-adenosyl)-triphosphatase, EC 3.6.1.29
   P1,P3-Bis(5'-adenosyl) triphosphate + H2O => ADP + AMP + 2 H+  (nucleus)
   Genes: Cre06.g273000.t1.2 or Cre11.g467717.t1.1

66. 2'-Deoxyadenosine 5'-diphosphate:oxidized-thioredoxin 2'-oxidoreductase
   Reduced thioredoxin + ADP => dADP + Oxidized thioredoxin + H2O  (cytosol)
   Genes: Cre12.g492950.t1.2 and (Cre12.g491050.t1.2 or Cre12.g509400.t1.2) and (Cre12.g554850.t1.2 or Cre09.g391900.t1.1)

67. nucleoside-diphosphate kinase
   ATP + dADP => ADP + dATP  (cytosol)
   Genes: Cre12.g558700.t1.2 or (Cre16.g650550.t1.2 or Cre16.g650550.t2.1) or Cre16.g654300.t1.2 or Cre07.g325734.t1.1

68. 2'-Deoxyguanosine 5'-diphosphate:oxidized-thioredoxin 2'-oxidoreductase
   GDP + Reduced thioredoxin => dGDP + Oxidized thioredoxin + H2O  (cytosol)
   Genes: Cre12.g492950.t1.2 and (Cre12.g491050.t1.2 or Cre12.g509400.t1.2) and (Cre12.g554850.t1.2 or Cre09.g391900.t1.1)

69. dGTP:pyruvate 2-O-phosphotransferase, cytosol, EC 2.7.1.40
   dGDP + Phosphoenolpyruvate + H+ => dGTP + Pyruvate  (cytosol)
   Genes: Cre12.g533550.t1.1 or Cre06.g280950.t1.2 or Cre10.g426292.t1.1 or Cre05.g234700.t1.1 or Cre03.g144847.t1.1 or (Cre02.g147900.t1.1 or Cre02.g147900.t2.1 or Cre02.g147900.t3.1 or Cre02.g147900.t4.1)

70. 2'-Deoxyguanosine 5'-triphosphate diphosphohydrolase
   dGTP + H2O => dGMP + Diphosphate + H+  (cytosol)
   Genes: Cre02.g095089.t1.1

71. 2'-Deoxyguanosine 5'-monophosphate phosphohydrolase
   dGMP + H2O <=> Deoxyguanosine + Phosphate  (cytosol)
   Genes: Cre10.g456900.t1.2 or Cre13.g573150.t1.1

72. ATP:deoxynucleoside 5'-phosphotransferase
   ATP + Deoxyguanosine => ADP + dGMP + H+  (cytosol)
   Genes: Cre02.g095350.t1.1

73. ATP:dGMP phosphotransferase
   ATP + dGMP => ADP + dGDP  (cytosol)
   Genes: Cre02.g084950.t1.2 or Cre09.g394102.t1.1 or Cre08.g377350.t1.1

74. ATP:dGDP phosphotransferase
   ATP + dGDP => ADP + dGTP  (cytosol)
   Genes: Cre12.g558700.t1.2 or (Cre16.g650550.t1.2 or Cre16.g650550.t2.1) or Cre16.g654300.t1.2 or Cre07.g325734.t1.1

75. GDP-apyrase
   GDP + H2O => GMP + Phosphate + H+  (cytosol)
   Genes: (Cre06.g273500.t1.2 or Cre06.g273500.t2.1) or Cre07.g330600.t1.1 or Cre03.g184800.t1.1

76. GTP-apyrase
   GTP + H2O => GDP + Phosphate + H+  (cytosol)
   Genes: (Cre06.g273500.t1.2 or Cre06.g273500.t2.1) or Cre07.g330600.t1.1

77. ATP:GTP 3'-diphosphotransferase, EC 2.7.6.5
   ATP + GTP => AMP + Guanosine 3'-diphosphate 5'-triphosphate  (cytosol)
   Genes: Cre03.g159800.t1.1 or Cre14.g621351.t1.1

78. Guanosine 3'-diphosphate 5'-triphosphate 5'-phosphohydrolase, EC 3.6.1.11, 3.6.1.40
   Guanosine 3'-diphosphate 5'-triphosphate + H2O <=> Guanosine 3',5'-bis(diphosphate) + Phosphate + 2 H+  (cytosol)
   Genes: Cre10.g436500.t1.2

79. guanosine-3',5'-bis(diphosphate) 3'-diphosphatase
   Guanosine 3',5'-bis(diphosphate) + H2O <=> GDP + Diphosphate  (cytosol)
   Genes: Cre03.g159800.t1.1 or Cre14.g621351.t1.1

80. GTP:pyruvate 2-O-phosphotransferase, Cytosol
   GDP + Phosphoenolpyruvate + H+ => GTP + Pyruvate  (cytosol)
   Genes: Cre12.g533550.t1.1 or Cre06.g280950.t1.2 or Cre10.g426292.t1.1 or Cre05.g234700.t1.1 or Cre03.g144847.t1.1 or (Cre02.g147900.t1.1 or Cre02.g147900.t2.1 or Cre02.g147900.t3.1 or Cre02.g147900.t4.1)

81. GTP:pyruvate 2-O-phosphotransferase, mitochondria, EC 2.7.1.40
   GDP + Phosphoenolpyruvate + 2 H+ => GTP + Pyruvate  (mitochondria)
   Genes: Cre12.g533550.t1.1 or Cre10.g426292.t1.1 or Cre05.g234700.t1.1 or Cre03.g144847.t1.1 or (Cre02.g147900.t1.1 or Cre02.g147900.t2.1 or Cre02.g147900.t3.1 or Cre02.g147900.t4.1)

82. guanylate cyclase, EC 4.6.1.1, 4.6.1.2
   GTP => 3',5'-Cyclic GMP + Diphosphate + H+  (cytosol)
   Genes: Cre01.g053450.t1.1 or (Cre16.g649050.t1.1 or Cre16.g649050.t2.1) or Cre07.g320700.t1.1 or Cre07.g321150.t1.1 or Cre07.g348650.t1.2 or Cre09.g387350.t1.2 or Cre09.g388650.t1.1 or Cre09.g387200.t1.1 or Cre07.g320750.t1.1 or Cre12.g527700.t1.1 or Cre13.g607100.t1.2 or Cre12.g547351.t1.2 or Cre14.g628850.t1.1 or Cre02.g117000.t1.1 or Cre13.g564800.t1.1 or Cre16.g688901.t1.2

83. Guanosine 3',5'-cyclic phosphate 5'-nucleotidohydrolase, EC 3.1.4.17, 3.1.4.35
   3',5'-Cyclic GMP + H2O => GMP  (cytosol)
   Genes: Cre12.g499250.t1.1 or Cre12.g499300.t1.2 or Cre14.g617650.t1.1 or Cre14.g617700.t1.1 or Cre02.g141786.t1.1 or Cre11.g467673.t1.1

84. guanylate cyclase, nucleus, EC 4.6.1.1, 4.6.1.2
   GTP => 3',5'-Cyclic GMP + Diphosphate + H+  (nucleus)
   Genes: Cre01.g053450.t1.1 or (Cre16.g649050.t1.1 or Cre16.g649050.t2.1) or Cre07.g320700.t1.1 or Cre07.g321150.t1.1 or Cre07.g348650.t1.2 or Cre09.g387350.t1.2 or Cre09.g388650.t1.1

85. Guanosine 3',5'-cyclic phosphate 5'-nucleotidohydrolase, nucleus, EC 3.1.4.17, 3.1.4.35
   3',5'-Cyclic GMP + H2O => GMP + H+  (nucleus)
   Genes: Cre12.g499250.t1.1 or Cre12.g499300.t1.2 or Cre14.g617650.t1.1 or Cre14.g617700.t1.1 or Cre02.g141786.t1.1 or Cre11.g467673.t1.1

86. IMP dehydrogenase, mitochondria, EC 1.1.1.205
   IMP + NAD+ + H2O => Xanthosine 5'-phosphate + NADH + H+  (mitochondria)
   Genes: Cre14.g614300.t1.2

87. GMP synthase (glutamine-hydrolysing), mitochondria, EC 6.3.5.2
   ATP + Xanthosine 5'-phosphate + L-Glutamine + H2O => AMP + Diphosphate + GMP + L-Glutamate + 4 H+  (mitochondria)
   Genes: Cre02.g092900.t1.2

88. GMP synthase, mitochondria, EC 6.3.5.2
   ATP + Xanthosine 5'-phosphate + Ammonium => AMP + Diphosphate + GMP + 4 H+  (mitochondria)
   Genes: Cre02.g092900.t1.2

89. nucleoside-triphosphate diphosphatase (GTP)
   GTP + H2O => GMP + Diphosphate + H+  (cytosol)
   Genes: Cre02.g095089.t1.1

90. nucleoside-triphosphate diphosphatase (XTP)
   XTP + H2O => Xanthosine 5'-phosphate + Diphosphate + H+  (cytosol)
   Genes: Cre02.g095089.t1.1

91. phosphoribosylamine---glycine ligase, chloroplast, EC 6.3.4.13
   ATP + 5-Phospho-beta-D-ribosylamine + Glycine => ADP + Phosphate + N1-(5-Phospho-D-ribosyl)glycinamide + H+  (chloroplast)
   Genes: Cre18.g749497.t1.1 or Cre18.g749647.t1.1

92. phosphoribosylformylglycinamidine synthase, chloroplast, EC 6.3.5.3
   ATP + N2-Formyl-N1-(5-phospho-D-ribosyl)glycinamide + L-Glutamine + H2O => ADP + Phosphate + 2-(Formamido)-N1-(5-phospho-D-ribosyl)acetamidine + L-Glutamate + H+  (chloroplast)
   Genes: Cre08.g364800.t1.2

93. phosphoribosylformylglycinamidine cyclo-ligase, chloroplast, EC 6.3.3.1
   ATP + 2-(Formamido)-N1-(5-phospho-D-ribosyl)acetamidine => ADP + Phosphate + 5-amino-1-(5-phospho-D-ribosyl)imidazole + H+  (chloroplast)
   Genes: Cre07.g318750.t1.2

94. phosphoribosylaminoimidazole carboxylase, chloroplast, EC 4.1.1.21
   5-amino-1-(5-phospho-D-ribosyl)imidazole + CO2 <=> 5-amino-1-(5-phospho-D-ribosyl)imidazole-4-carboxylate + H+  (chloroplast)
   Genes: Cre12.g503300.t1.2

95. phosphoribosylaminoimidazolesuccinocarboxamide synthase, chloroplast, EC 6.3.2.6
   ATP + 5-amino-1-(5-phospho-D-ribosyl)imidazole-4-carboxylate + L-Aspartate => ADP + Phosphate + (S)-2-[5-Amino-1-(5-phospho-D-ribosyl)imidazole-4-carboxamido]succinate + H+  (chloroplast)
   Genes: Cre03.g202113.t1.1

96. sulfate adenylyltransferase
   ATP + Sulfate + H+ => Diphosphate + Adenosine 5'-phosphosulfate  (cytosol)
   Genes: Cre02.g107450.t1.2 or Cre03.g203850.t1.2

97. ATP:adenylylsulfate 3'-phosphotransferase
   ATP + Adenosine 5'-phosphosulfate => ADP + 3'-Phosphoadenylyl sulfate + H+  (cytosol)
   Genes: Cre16.g677500.t1.2

98. 3'-Phosphoadenylylsulfate:protein-tyrosine O-sulfotransferase
   3'-Phosphoadenylyl sulfate + L-Tyrosine => Adenosine 3',5'-bisphosphate + Protein L-tyrosine sulfate  (cytosol)
   Genes: Cre10.g465450.t1.2

99. Adenosine 3',5'-bisphosphate 3'-phosphohydrolase, EC 3.1.3.7, 3.1.3.97
   Adenosine 3',5'-bisphosphate + H2O => AMP + Phosphate  (cytosol)
   Genes: Cre08.g376100.t1.2 or Cre01.g030250.t1.2

100. urate oxidase, EC 1.7.3.3
   Urate + O2 + H2O => 5-Hydroxyisourate + Hydrogen peroxide + H+  (mitochondria)
   Genes: Cre12.g504950.t1.2

101. hydroxyisourate hydrolase, EC 3.5.2.17
   5-Hydroxyisourate + H2O => 5-Hydroxy-2-oxo-4-ureido-2,5-dihydro-1H-imidazole-5-carboxylate  (mitochondria)
   Genes: Cre17.g735950.t1.2

102. allantoin synthetase
   5-Hydroxy-2-oxo-4-ureido-2,5-dihydro-1H-imidazole-5-carboxylate => Allantoin + CO2 + H+  (mitochondria)

103. (S)(+)-allantoin amidohydrolase, EC 3.5.2.5
   Allantoin + H2O + H+ => Allantoate  (mitochondria)
   Genes: Cre13.g592050.t1.2

104. allantoate amidinohydrolase, EC 3.5.3.4
   Allantoate + H2O + H+ <=> (-)-Ureidoglycolate + Urea  (mitochondria)

105. ureidoglycine aminohydrolase, EC 3.5.3.9
   Ureidoglycine + H2O + H+ <=> (-)-Ureidoglycolate + Ammonium  (mitochondria)
   Genes: Cre06.g290000.t1.1

106. allantoate amidinohydrolase (decarboxylating), EC 3.5.3.9
   Allantoate + H2O + H+ => Ureidoglycine + Ammonium + CO2  (mitochondria)
   Genes: Cre13.g580700.t1.1

107. ATP:AMP phosphotransferase, flagella
   ATP + AMP => 2 ADP  (flagellum)
   Genes: Cre12.g519950.t1.1

108. ATP:GMP phosphotransferase
   ATP + GMP => ADP + GDP  (flagellum)
   Genes: Cre12.g519950.t1.1

109. urate oxidase (NADH dependent)
   Urate + O2 + NADH => 5-Hydroxyisourate + NAD+ + H2O  (mitochondria)
   Genes: Cre16.g652050.t1.2

110. Uridine hydrolase, EC 3.2.2.3
   Uridine + H2O => D-Ribose + Uracil  (cytosol)
   Genes: Cre06.g271050.t1.1 or (Cre09.g411500.t1.1 or Cre09.g411500.t2.1)

111. ATP:deoxynucleoside 5'-phosphotransferase
   ATP + Deoxycytidine => ADP + dCMP + H+  (cytosol)
   Genes: Cre02.g095350.t1.1

112. 2'-Deoxyadenosine 5'-monophosphate phosphohydrolase
   dAMP + H2O <=> Deoxyadenosine + Phosphate  (cytosol)
   Genes: Cre10.g456900.t1.2 or Cre13.g573150.t1.1

113. adenosine deaminase
   Deoxyadenosine + H2O + H+ => Deoxyinosine + Ammonium  (cytosol)
   Genes: Cre03.g161000.t1.1 or Cre05.g246377.t1.1

114. ATP:deoxynucleoside 5'-phosphotransferase
   ATP + Deoxyadenosine => ADP + dAMP + H+  (cytosol)
   Genes: Cre02.g095350.t1.1

115. ATP:dAMP phosphotransferase
   ATP + dAMP => ADP + dADP  (cytosol)
   Genes: Cre12.g557600.t1.1 or Cre02.g081550.t1.2 or Cre08.g377100.t1.2

116. ATP:IDP phosphotransferase
   ATP + IDP => ADP + ITP  (cytosol)
   Genes: Cre12.g558700.t1.2 or (Cre16.g650550.t1.2 or Cre16.g650550.t2.1) or Cre16.g654300.t1.2 or Cre07.g325734.t1.1

117. ITP-apyrase
   ITP + H2O => IDP + Phosphate + H+  (cytosol)
   Genes: (Cre06.g273500.t1.2 or Cre06.g273500.t2.1) or Cre07.g330600.t1.1

118. IDP-apyrase, EC 3.6.1.5, 3.6.1.6, 3.6.1.64
   IDP + H2O => IMP + Phosphate + H+  (cytosol)
   Genes: (Cre06.g273500.t1.2 or Cre06.g273500.t2.1) or Cre07.g330600.t1.1

119. Inosine 5'-triphosphate pyrophosphohydrolase
   ITP + H2O => IMP + Diphosphate + H+  (cytosol)
   Genes: Cre02.g095089.t1.1 or Cre13.g568950.t1.1

Subsystem: Purine metabolism